Biotin metabolism in Yarrowia lipolytica CLIB122
Subsystem of blankName (bioengtaltech/eciYali5-GEM), a genome-scale metabolic model of Yarrowia lipolytica CLIB122. It holds 6 reactions and 3 genes.

1. 8-amino-7-oxononanoate synthase
   L-alanine + pimeloyl-CoA + 0.780944 prot_standard -> 4 H+_p+1 + 8-amino-7-oxononanoate + CoA + CO2  (cytoplasm)

2. biotin synthase (reversible)
   2 H+_p+1 + biotin + 20.969 prot_Q6C903 -> dethiobiotin + polysulphur  (cytoplasm)
   Genes: YALI0D15400g

3. biotin synthase
   dethiobiotin + polysulphur + 0.846603 prot_Q6C903 -> 2 H+_p+1 + biotin  (cytoplasm)
   Genes: YALI0D15400g

4. biotin-[acetyl-CoA-carboxylase] ligase
   H+_p+1 + ATP + biotin + 4.15438e-05 prot_Q6C416 -> diphosphate + biotinyl-5'-AMP  (cytoplasm)
   Genes: YALI0E30591g

5. dethiobiotin synthase (reversible)
   3 H+_p+1 + ADP + dethiobiotin + phosphate -> ATP + 7,8-diaminononanoate + CO2  (cytoplasm)
   Genes: YALIUNK1

6. dethiobiotin synthase
   ATP + 7,8-diaminononanoate + CO2 -> 3 H+_p+1 + ADP + dethiobiotin + phosphate  (cytoplasm)
   Genes: YALIUNK1

Genes: YALI0D15400g, YALI0E30591g, YALIUNK1